Phenylalanine metabolism in Streptococcus infantarius (strain CJ18)
Subsystem of Path2Models BMID000000140752, a genome-scale metabolic model of Streptococcus infantarius (strain CJ18). It holds 5 reactions and 3 genes.
The model assigns no subsystems; reactions are grouped by the KEGG pathway of their KEGG reaction, so a group may be only a fragment of its pathway. Arrows are two-way because the pipeline did not curate directions.

reaction | equation | compartment | EC | gene rule | PMID
MNXR32168_i: L-Phenylalanine:2-oxoglutarate aminotransferase | 2-oxoglutarate + L-phenylalanine ⇌ keto-phenylpyruvate + L-glutamate | intracellular | 2.6.1.1, 2.6.1.24, 2.6.1.42, 2.6.1.5, 2.6.1.57, 2.6.1.58, 2.6.1.60, 2.6.1.7, 2.6.1.9 | Sinf_0661 or Sinf_1281 | -
MNXR7121_i: L-phenylalanine:NAD+ oxidoreductase (deaminating) | H2O + NAD(+) + L-phenylalanine ⇌ H(+) + NADH(2-) + NH4(+) + keto-phenylpyruvate | intracellular | 1.4.1.20, 1.4.1.9 | Sinf_0661 or Sinf_1281 | -
MNXR353_i: acetaldehyde:NAD+ oxidoreductase (CoA-acetylating) | H(+) + NADH(2-) + acetyl-CoA(4-) ⇌ CoA + acetaldehyde + NAD(+) | intracellular | 1.2.1.10 | Sinf_0222 | -
MNXR10200_i: L-Phenylalanine:oxygen oxidoreductase (deaminating) | H2O + dioxygen + L-phenylalanine ⇌ NH4(+) + keto-phenylpyruvate + hydrogen peroxide | intracellular | 1.4.3.2 | Sinf_0661 or Sinf_1281 | -
MNXR8072_i: L-phenylalanine:pyruvate aminotransferase | pyruvate + L-phenylalanine ⇌ keto-phenylpyruvate + L-alanine zwitterion | intracellular | 2.6.1.58 | Sinf_0661 or Sinf_1281 | -

Genes: Sinf_0222, Sinf_0661, Sinf_1281